One subsystem of SRR9219862.asm1 (Gibbons-Lab/2021_microbiome_course_data), a genome-scale metabolic model of an organism or community that the file does not name: 8 reactions and 11 genes.
The model file names no subsystems; reactions are grouped by the subsystem or pathway that their identifiers have in BiGG, VMH, KEGG or MetaCyc, so a group may be only a fragment of its pathway.

1. 1,3-propanediol dehydrogenase, EC 1.1.1.202
   3-Hydroxypropanal + H+ + NADH <=> 1,3-Propanediol + NAD+  (cytosol)
   Genes: k141_402_30

2. Glycerol-3-phosphate dehydrogenase (FAD), EC 1.1.5.3, 1.1.99.5
   FAD + Glycerol 3-phosphate <=> Dihydroxyacetone phosphate + FADH2  (cytosol)
   Genes: k141_715_82

3. Isobutyryl-CoA mutase, EC 5.4.99.13
   Butanoyl-CoA <=> Isobutyryl-CoA  (cytosol)
   Genes: k141_595_70

4. Inositol 2-dehydrogenase, EC 1.1.1.18
   Myo-Inositol + NAD+ => 2-Inosose + H+ + NADH  (cytosol)
   Genes: k141_1208_76

5. 3-oxoacid CoA-transferase (Succinyl-CoA: acetoacetate), EC 2.8.3.5
   Acetoacetate + Succinyl-CoA <=> Acetoacetyl-CoA + Succinate  (cytosol)
   Genes: k141_84_11 and k141_84_12

6. Fumarate reductase / succinate dehydrogenase (irreversible) (periplasmic, membrane potential dissipating)
   2 H+ [periplasm] + Menaquinone 8 [cytosol] + Succinate [cytosol] => Fumarate [cytosol] + 2 H+ [cytosol] + Menaquinol 8 [cytosol]
   Genes: k141_834_123

7. Pyruvate,phosphate dikinase., EC 2.7.9.1
   ATP + Phosphate + Pyruvate => AMP + H+ + Phosphoenolpyruvate + Diphosphate  (cytosol)
   Genes: k141_1080_131 or k141_1080_157 or k141_806_15 or k141_902_212

8. Vinylacetyl-CoA Delta-isomerase, EC 5.3.3.3
   Vinylacetyl-CoA <=> Crotonoyl-CoA  (cytosol)

Subsystem: Central Metabolism